Pathway: Styrene degradation - Granulibacter bethesdensis CGDNIH4
KEGG pathway gbs00643
Organism: Granulibacter bethesdensis CGDNIH4 (Prokaryotes > Bacteria > Alphaproteobacteria > Granulibacter)
The steps and any description are KEGG's general ones. This genome's genes are matched to them by orthology.
Class: Metabolism > Xenobiotics biodegradation and metabolism

[Reactions]
- Acrylamide => Acrylic acid. Acrylic acid + Ammonia <=> Acrylamide + H2O (R05551, EC 3.5.1.4). Catalysed by amidase: GbCGDNIH4_1839.
- 2-Phenylacetamide => Phenylacetic acid. 2-Phenylacetamide + H2O <=> Phenylacetic acid + Ammonia (R02540, EC 3.5.1.4). Catalysed by amidase: GbCGDNIH4_1839.
